Ethylbenzene degradation in Aeromonas hydrophila subsp. hydrophila (strain ATCC 7966 / NCIB 9240)
Subsystem of Path2Models BMID000000141012, a genome-scale metabolic model of Aeromonas hydrophila subsp. hydrophila (strain ATCC 7966 / NCIB 9240). It holds 1 reaction and 4 genes.
The model assigns no subsystems; reactions are grouped by the KEGG pathway of their KEGG reaction, so a group may be only a fragment of its pathway. Arrows are two-way because the pipeline did not curate directions.

1. R05506, EC 2.3.1.-, 2.3.1.16
   CoA + 3-oxo-3-phenylpropionyl-CoA ⇌ acetyl-CoA(4-) + benzoyl-CoA  (intracellular)
   Genes: fadA or fadI or AHA_RS12195 or AHA_RS15420
   KEGG R05506

Genes: fadA, fadI, AHA_RS12195, AHA_RS15420